AGORA2 Blautia wexlerae AGR2146: Phenylalanine metabolism
Organism: Blautia wexlerae AGR2146
10 reactions and 13 genes.

1. 3-deoxy-D-arabino-heptulosonate 7-phosphate synthetase, EC 4.1.2.15
   D-Erythrose 4-phosphate + H2O + Phosphoenolpyruvate -> 2-Dehydro-3-deoxy-D-arabino-heptonate 7-phosphate + phosphate  (cytosol)
   Genes: unknown gene and (G599_RS0106925 or G599_RS0102465) and unknown gene
   MetaNetX MNXR1486

2. 3-dehydroquinate synthase, EC 4.2.3.4
   2-Dehydro-3-deoxy-D-arabino-heptonate 7-phosphate -> 3-Dehydroquinate + phosphate  (cytosol)
   Genes: G599_RS0104230
   MetaNetX MNXR1594

3. 3-dehydroquinate dehydratase, irreversible, EC 4.2.1.10
   3-Dehydroquinate -> 3-Dehydroshikimate + H2O  (cytosol)
   Genes: G599_RS0111445
   MetaNetX MNXR55233

4. shikimate dehydrogenase, EC 1.1.1.25
   3-Dehydroshikimate + H+ + NADPH <-> NADP+ + Shikimate  (cytosol)
   Genes: G599_RS0107475
   MetaNetX MNXR55917

5. shikimate kinase, EC 2.7.1.71
   ATP + Shikimate -> ADP + H+ + Shikimate 5-phosphate  (cytosol)
   Genes: G599_RS0114205 or G599_RS0114430 or G599_RS0117430
   MetaNetX MNXR4842

6. 3-phosphoshikimate 1-carboxyvinyltransferase, EC 2.5.1.19
   Phosphoenolpyruvate + Shikimate 5-phosphate <-> 5-O-(1-Carboxyvinyl)-3-phosphoshikimate + phosphate  (cytosol)
   Genes: G599_RS0117580
   MetaNetX MNXR4464

7. chorismate synthase, EC 4.2.3.5
   5-O-(1-Carboxyvinyl)-3-phosphoshikimate -> chorismate + phosphate  (cytosol)
   Genes: G599_RS0103730
   MetaNetX MNXR1160

8. L-arogenate:2-oxoglutarate aminotransferase, EC 2.6.1.57
   L-Arogenate + Oxaloacetate <-> L-aspartate + Prephenate  (cytosol)
   Genes: G599_RS0108145
   MetaNetX MNXR8691

9. prephenate dehydratase, EC 4.2.1.51
   H+ + Prephenate -> CO2 + H2O + keto-phenylpyruvate  (cytosol)
   Genes: G599_RS0103190
   MetaNetX MNXR4404

10. Phenylalanine Transaminase, EC 2.6.1.1, 2.6.1.42, 2.6.1.5, 2.6.1.57, 2.6.1.58, 2.6.1.9
   2-Oxoglutarate + L-phenylalanine <-> L-glutamate + keto-phenylpyruvate  (cytosol)
   Genes: G599_RS0108145 or (unknown gene and G599_RS0101225)
   Rhea 25155; KEGG R00694; MetaNetX MNXR102631